Fatty acid oxidation in Salmonella enterica subsp enterica serovar Enteritidis str CDC 2010K 0968
Subsystem of AGORA2 Salmonella enterica subsp enterica serovar Enteritidis str CDC 2010K 0968, a genome-scale metabolic model of Salmonella enterica subsp enterica serovar Enteritidis str CDC 2010K 0968, version 2.01. It holds 10 reactions and 7 genes.

1. acetyl-CoA C-acyltransferase (butanoyl-CoA) (r) (ACACT2r), EC 2.3.1.16
   Acetyl-CoA + Butanoyl-CoA <-> 3-Oxohexanoyl-CoA + CoA  (cytosol)
   Genes: (SEEE0968_RS08560 or SEEE0968_RS01010) or (SEEE0968_RS08560 or SEEE0968_RS05755 or SEEE0968_RS01010)

2. acetyl-CoA C-acyltransferase (hexanoyl-CoA) (r) (ACACT3r), EC 2.3.1.16
   Acetyl-CoA + Hexanoyl-CoA (n-C6:0CoA) <-> 3-Oxooctanoyl-CoA + CoA  (cytosol)
   Genes: SEEE0968_RS01010 or SEEE0968_RS08560

3. acetyl-CoA C-acyltransferase (octanoyl-CoA) (r) (ACACT4r), EC 2.3.1.16
   Acetyl-CoA + Octanoyl-CoA (n-C8:0CoA) <-> 3-Oxodecanoyl-CoA + CoA  (cytosol)
   Genes: SEEE0968_RS08560 or SEEE0968_RS01010

4. acetyl-CoA C-acyltransferase (decanoyl-CoA) (r) (ACACT5r), EC 2.3.1.16
   Acetyl-CoA + Decanoyl-CoA (n-C10:0CoA) <-> 3-Oxododecanoyl-CoA + CoA  (cytosol)
   Genes: SEEE0968_RS01010 or SEEE0968_RS08560

5. acetyl-CoA C-acyltransferase (dodecanoyl-CoA) (r) (ACACT6r), EC 2.3.1.16
   Acetyl-CoA + Dodecanoyl-CoA (n-C12:0CoA) <-> 3-Oxotetradecanoyl-CoA + CoA  (cytosol)
   Genes: SEEE0968_RS01010 or SEEE0968_RS08560

6. acetyl-CoA C-acyltransferase (tetradecanoyl-CoA) (r) (ACACT7r), EC 2.3.1.16
   Acetyl-CoA + Tetradecanoyl-CoA (n-C14:0CoA) <-> 3-oxopalmitoyl-CoA(4-) + CoA  (cytosol)
   Genes: SEEE0968_RS08560 or SEEE0968_RS01010

7. Acetyl Coenzyme A Acp Transacylase (ACOATA), EC 2.3.1.38
   acyl carrier protein + Acetyl-CoA <-> Acetyl-ACP + CoA  (cytosol)
   Genes: SEEE0968_RS10960 and SEEE0968_RS10980

8. Butyrobetainyl-CoA conversion to crotonobetainyl-CoA (BBTCOAOX)
   gamma-butyrobetainyl-CoA + NAD+ <-> crotonobetainyl-CoA + H+ + NADH  (cytosol)

9. crotonobetainyl-CoA: carnitine CoA transferase (CRNCBCT), EC 2.8.3.21
   L-Carnitine + crotonobetainyl-CoA <-> L-Carnitinyl-CoA + crotonobetaine  (cytosol)
   Genes: SEEE0968_RS20250

10. Malonyl Coenzyme A-Acp Transacylase (MCOATA), EC 2.3.1.85
   acyl carrier protein + Malonyl-CoA <-> CoA + Malonyl-[acyl-carrier protein]  (cytosol)
   Genes: SEEE0968_RS10965